One subsystem of 1349827.3 (emmamglass/PATHGENN), a genome-scale metabolic model of Campylobacter jejuni subsp. jejuni M129: 16 reactions and 19 genes.
The model file names no subsystems; reactions are grouped by the subsystem or pathway that their identifiers have in BiGG, VMH, KEGG or MetaCyc, so a group may be only a fragment of its pathway.
The model names genes by KEGG entries, such as cjj:CJJ81176_0900. These are probably homologs, not this organism's own genes.

- NAD + 3-Phosphoglycerate <-> NADH + 3-Phosphonooxypyruvate + H+ in the cytosol. Phosphoglycerate Dehydrogenase (EC 1.1.1.95), encoded by cjj:CJJ81176_0900 or lst:LSS_19383.
- phosphoserine + 2-Oxoglutarate <-> L-Glutamate + 3-Phosphonooxypyruvate in the cytosol. 3Php Transaminase (EC 2.6.1.52), encoded by cjs:CJS3_0312.
- L-Homoserine + NAD <-> NADH + H+ + L-Aspartate4-semialdehyde in the cytosol. Homoserine Dehydrogenase (EC 1.1.1.3), encoded by cje:Cj0149c.
- 4-Phospho-L-aspartate + NADPH + H+ <-> L-Aspartate4-semialdehyde + NADP + Phosphate in the cytosol. Aspartate-Semialdehyde Dehydrogenase (EC 1.2.1.11), encoded by kci:CKCE_0405 or cjs:CJS3_1072.
- NADP + L-Homoserine <-> NADPH + H+ + L-Aspartate4-semialdehyde in the cytosol. Homoserine Dehydrogenase (EC 1.1.1.3), encoded by cje:Cj0149c.
- Creatine + H2O -> Urea + Sarcosine in the cytosol. Creatine amidinohydrolase (EC 3.5.3.3), encoded by tpro:Ga0080559_TMP2015.
- H2O + phosphoserine -> Phosphate + L-Serine in the cytosol. L-O-Phosphoserine phosphohydrolase (EC 3.1.3.3), encoded by cje:Cj0282c.
- L-Serine + Tetrahydrofolate <-> Glycine + 5-10-Methylenetetrahydrofolate + H2O in the cytosol. 5,10-Methylenetetrahydrofolate:glycine hydroxymethyltransferase (EC 2.1.2.1), encoded by cjl:PJ17_01955.
- L-Serine -> Pyruvate + NH3 in the cytosol. L-Serine Ammonia-Lyase (EC 4.2.1.13, 4.3.1.17, 4.3.1.19), encoded by cjl:PJ17_08470 or cjl:PJ17_04005 or cha:CHAB381_1373.
- L-Serine + Indoleglycerol phosphate <-> H2O + L-Tryptophan + Glyceraldehyde3-phosphate in the cytosol. Tryptophan Synthase (EC 4.2.1.20), encoded by cje:Cj0348 or cje:Cj0349.
- CDP-diacylglycerol + L-Serine <-> CMP + H+ + ps_BS in the cytosol. Cdp-Diacylglycerol:L-Serine 3-Phosphatidyltransferase (EC 2.7.8.8), encoded by cju:C8J_1055.
- ATP + L-Homoserine -> O-Phospho-L-homoserine + ADP + H+ in the cytosol. ATP:L-homoserine O-phosphotransferase (EC 2.7.1.39), encoded by cjj:CJJ81176_0169.
- H2O + O-Phospho-L-homoserine -> Phosphate + L-Threonine in the cytosol. O-Phospho-L-homoserine phospho-lyase (adding water) (EC 4.2.3.1, 4.2.99.2), encoded by cjl:PJ17_03945.
- L-Threonine -> NH3 + 2-Oxobutyrate in the cytosol. L-serine dehydratase (EC 4.3.1.19), encoded by cjl:PJ17_04005 or cha:CHAB381_1373.
- NAD + Glycerate <-> Hydroxypyruvate + NADH + H+ in the cytosol. D-Glycerate Dehydrogenase (EC 1.1.1.26, 1.1.1.29, 1.1.1.81), encoded by cje:Cj0373.
- ATP + L-Aspartate <-> ADP + 4-Phospho-L-aspartate in the cytosol. Aspartate Kinase (EC 2.7.2.4), encoded by cjs:CJS3_0572.

Genes: cjj:CJJ81176_0900, lst:LSS_19383, cjl:PJ17_01955, cjs:CJS3_0312, kci:CKCE_0405, cjs:CJS3_1072, cjl:PJ17_08470, cjl:PJ17_04005, cha:CHAB381_1373, cje:Cj0149c, tpro:Ga0080559_TMP2015, cje:Cj0282c, cje:Cj0348, cje:Cj0349, cju:C8J_1055, cjj:CJJ81176_0169, cje:Cj0373, cjl:PJ17_03945, cjs:CJS3_0572

Subsystem: Glycine, serine and threonine metabolism